Glyoxylate and dicarboxylate metabolism in Companilactobacillus paralimentarius
Subsystem of Lactobacillus paralimentarius DSM 13961 = JCM 10707 (Tjmoutinho/Lactobacillus), a genome-scale metabolic model of Companilactobacillus paralimentarius. It holds 7 reactions and 5 genes.
The model file names no subsystems; reactions are grouped by the subsystem or pathway that their identifiers have in BiGG, VMH, KEGG or MetaCyc, so a group may be only a fragment of its pathway.

1. (R)-Glycerate:NAD+ oxidoreductase (rxn01280_c), EC 1.1.1.60
   NAD + Glycerate ⇌ NADH + H+ + Tartronate semialdehyde  (cytosol)
   Genes: 1423765_._4_._peg_._324 or 1423765_._4_._peg_._324

2. (R)-Glycerate:NADP+ oxidoreductase (rxn01281_c), EC 1.1.1.60
   NADP + Glycerate ⇌ NADPH + H+ + Tartronate semialdehyde  (cytosol)
   Genes: 1423765_._4_._peg_._324 or 1423765_._4_._peg_._324

3. glycine synthase (rxn00908_c), EC 1.4.4.2, 1.8.1.4, 2.1.2.10
   NAD + Glycine + Tetrahydrofolate ⇌ NADH + CO2 + NH3 + 5-10-Methylenetetrahydrofolate  (cytosol)
   Genes: 1423765_._4_._peg_._2269

4. 2-Phosphoglycolate phosphohydrolase (rxn00980_c), EC 3.1.3.18
   H2O + 2-Phosphoglycolate → Phosphate + Glycolate  (cytosol)
   Genes: 1423765_._4_._peg_._305

5. Glycolate:NADP+ oxidoreductase (rxn00324_c), EC 1.1.1.26, 1.1.1.79
   NADP + Glycolate ⇌ NADPH + Glyoxalate + H+  (cytosol)
   Genes: 1423765_._4_._peg_._771 and 1423765_._4_._peg_._771

6. Glycolate:NAD+ oxidoreductase (rxn00512_c), EC 1.1.1.26, 1.1.1.29, 1.1.99.14
   NAD + Glycolate ⇌ NADH + Glyoxalate + H+  (cytosol)
   Genes: (1423765_._4_._peg_._771 and 1423765_._4_._peg_._771) or 1423765_._4_._peg_._771

7. hydroxypyruvate carboxy-lyase (glycolaldehyde-forming) (rxn01014_c), EC 4.1.1.40
   H+ + Hydroxypyruvate ⇌ CO2 + Glycolaldehyde  (cytosol)
   Genes: 1423765_._4_._peg_._1260